Glycolysis / Gluconeogenesis in Bacillus amyloliquefaciens XH7
Subsystem of Path2Models BMID000000140388, a genome-scale metabolic model of Bacillus amyloliquefaciens XH7. It holds 42 reactions and 48 genes.
The model assigns no subsystems; reactions are grouped by the KEGG pathway of their KEGG reaction, so a group may be only a fragment of its pathway. Arrows are two-way because the pipeline did not curate directions.

reaction | equation | compartment | EC | gene rule | PMID
MNXR2184_i: D-fructose-1,6-bisphosphate D-glyceraldehyde-3-phosphate-lyase (glycerone-phosphate-forming) | D-fructofuranose 1,6-bisphosphate(4-) ⇌ D-glyceraldehyde 3-phosphate + glycerone phosphate | intracellular | 4.1.2.13 | BAXH7_03850 | -
MNXR2549_i: D-glyceraldehyde-3-phosphate:NAD+ oxidoreductase (phosphorylating) | H(+) + NADH(2-) + 3-phosphonato-D-glyceroyl phosphate(4-) ⇌ D-glyceraldehyde 3-phosphate + NAD(+) + phosphate | intracellular | 1.2.1.12, 1.2.1.13, 1.2.1.59 | BAXH7_02918 or BAXH7_03531 | -
MNXR5115_i: D-glyceraldehyde-3-phosphate aldose-ketose-isomerase | glycerone phosphate ⇌ D-glyceraldehyde 3-phosphate | intracellular | 5.3.1.1 | BAXH7_03529 | -
MNXR2550_i: D-glyceraldehyde-3-phosphate:NADP+ oxidoreductase (phosphorylating) | H(+) + 3-phosphonato-D-glyceroyl phosphate(4-) + NADPH ⇌ NADP(+) + D-glyceraldehyde 3-phosphate + phosphate | intracellular | 1.2.1.13, 1.2.1.59 | BAXH7_02918 or BAXH7_03531 | -
MNXR649_i: Ethanol:NADP+ oxidoreductase | H(+) + NADPH + acetaldehyde ⇌ ethanol + NADP(+) | intracellular | 1.1.1.1, 1.1.1.184, 1.1.1.191, 1.1.1.2, 1.1.1.21, 1.1.1.215, 1.1.1.263, 1.1.1.265, 1.1.1.283, 1.1.1.71, 1.1.1.72, 1.1.1.79, 1.1.1.91 | BAXH7_00314 or BAXH7_00533 or BAXH7_01690 | -
MNXR648_i: ethanol:NAD+ oxidoreductase | H(+) + NADH(2-) + acetaldehyde ⇌ ethanol + NAD(+) | intracellular | 1.1.1.1, 1.1.1.6, 1.1.1.71, 1.1.1.78 | BAXH7_00314 or BAXH7_00533 or BAXH7_01690 | -
MNXR59803_i: ethanol:cytochrome c oxidoreductase | 2 H(+) + 2 ferrocytochrome c + acetaldehyde ⇌ 2 ferricytochrome c + ethanol | intracellular | 1.1.2.8 | BAXH7_00314 or BAXH7_00533 or BAXH7_01690 | -
MNXR61040_i: ethanol:cytochrome c oxidoreductase | 2 H(+) + 2 a reduced cytochrome cL + acetaldehyde ⇌ ethanol + 2 Cytochrome cL | intracellular | 1.1.2.7 | BAXH7_00314 or BAXH7_00533 or BAXH7_01690 | -
MNXR3215_i: (S)-Lactate:NAD+ oxidoreductase | H(+) + NADH(2-) + pyruvate ⇌ (S)-lactate + NAD(+) | intracellular | 1.1.1.27 | BAXH7_00291 | -
MNXR60456_i: enzyme N6-(dihydrolipoyl)lysine:NAD+ oxidoreductase | H(+) + NADH(2-) + Enzyme N6-(lipoyl)lysine ⇌ dihydrolipoylprotein + NAD(+) | intracellular | 1.8.1.4 | BAXH7_00787 or BAXH7_02007 or BAXH7_02515 or BAXH7_01520 or BAXH7_01521 or BAXH7_02512 or BAXH7_02513 or BAXH7_02514 or BAXH7_00784 or BAXH7_00785 or BAXH7_00786 or BAXH7_02008 or BAXH7_02009 or BAXH7_02010 | -
MNXR15075_i: acetyl-CoA:enzyme N6-(dihydrolipoyl)lysine S-acetyltransferase | dihydrolipoylprotein + acetyl-CoA(4-) ⇌ CoA + [Dihydrolipoyllysine-residue acetyltransferase] S-acetyldihydrolipoyllysine | intracellular | 2.3.1.12 | BAXH7_00786 or BAXH7_02008 or BAXH7_00784 or BAXH7_00785 or BAXH7_00787 or BAXH7_02007 or BAXH7_02009 or BAXH7_02010 or BAXH7_02515 | -
MNXR59470_i: R03270 | H(+) + [Dihydrolipoyllysine-residue acetyltransferase] S-acetyldihydrolipoyllysine + Thiamine diphosphate ⇌ 2-Hydroxyethyl-ThPP + Enzyme N6-(lipoyl)lysine | intracellular | 1.2.4.1 | BAXH7_00784 or BAXH7_00785 or BAXH7_02009 or BAXH7_02010 or BAXH7_00786 or BAXH7_00787 or BAXH7_02007 or BAXH7_02008 or BAXH7_02515 | -
MNXR59103_i: pyruvate:thiamin diphosphate acetaldehydetransferase (decarboxylating) | H(+) + H(+) + pyruvate + Thiamine diphosphate ⇌ CO(2) + 2-Hydroxyethyl-ThPP | intracellular | 1.2.4.1, 2.2.1.6, 4.1.1.1 | BAXH7_00784 or BAXH7_00785 or BAXH7_02009 or BAXH7_02010 or BAXH7_02845 or BAXH7_02846 or BAXH7_03730 or BAXH7_00786 or BAXH7_00787 or BAXH7_02007 or BAXH7_02008 or BAXH7_02515 | -
MNXR4383_i: ATP:oxaloacetate carboxy-lyase (transphosphorylating;phosphoenolpyruvate-forming) | CO(2) + ADP + phosphoenolpyruvate ⇌ ATP + oxaloacetate | intracellular | 4.1.1.49 | BAXH7_03068 | -
MNXR55831_i: GTP:oxaloacetate carboxy-lyase (adding GTP;phosphoenolpyruvate-forming) | H(+) + oxaloacetate + GTP ⇌ CO(2) + GDP(2-) + phosphoenolpyruvate | intracellular | 4.1.1.32 | BAXH7_03068 | -
MNXR56605_i: pyruvate:ferredoxin 2-oxidoreductase (CoA-acetylating) | H(+) + CO(2) + reduced ferredoxin + acetyl-CoA(4-) ⇌ CoA + oxidized ferredoxin + pyruvate | intracellular | 1.2.7.-, 1.2.7.1 | BAXH7_00784 or BAXH7_00785 or BAXH7_00786 or BAXH7_00787 or BAXH7_02007 or BAXH7_02008 or BAXH7_02009 or BAXH7_02010 or BAXH7_02515 | -
MNXR4545_i: ATP:pyruvate 2-O-phosphotransferase | pyruvate + ATP ⇌ H(+) + ADP + phosphoenolpyruvate | intracellular | 2.7.1.40 | BAXH7_02934 or BAXH7_01170 or BAXH7_01697 or BAXH7_03640 | -
MNXR1898_i: 2-phospho-D-glycerate hydro-lyase (phosphoenolpyruvate-forming) | H2O + phosphoenolpyruvate ⇌ 2-phospho-D-glycerate | intracellular | 4.2.1.11 | BAXH7_03527 | -
MNXR4195_i: 2-Phospho-D-glycerate 2,3-phosphomutase | 3-phospho-D-glycerate ⇌ 2-phospho-D-glycerate | intracellular | 5.4.2.1, 5.4.2.4 | BAXH7_03528 | -
MNXR57656_i: ITP:oxaloacetate carboxy-lyase (adding ITP; phosphoenolpyruvate-forming) | H(+) + CO(2) + phosphoenolpyruvate + IDP ⇌ ITP(3-) + oxaloacetate | intracellular | 4.1.1.32, 4.1.1.49 | BAXH7_03068 | -
MNXR39694_i: ATP:D-fructose-6-phosphate 1-phosphotransferase | H(+) + D-fructofuranose 1,6-bisphosphate(4-) + ADP ⇌ ATP + beta-D-fructofuranose 6-phosphate(2-) | intracellular | 2.7.1.11 | BAXH7_02935 or BAXH7_03847 or BAXH7_04136 | -
MNXR39683_i: D-Fructose-1,6-bisphosphate 1-phosphohydrolase | H2O + D-fructofuranose 1,6-bisphosphate(4-) ⇌ beta-D-fructofuranose 6-phosphate(2-) + phosphate | intracellular | 3.1.3.11 | BAXH7_03847 or BAXH7_04136 or BAXH7_02935 | -
MNXR35757_i: alpha-D-Glucose 6-phosphate ketol-isomerase | beta-D-fructofuranose 6-phosphate(2-) ⇌ alpha-D-glucose 6-phosphate(2-) | intracellular | 5.3.1.9 | BAXH7_03183 | -
MNXR15133_i: Protein-N(pai)-phosphohistidine:sugar N(pai)-phosphotransferase | 2 H(+) + alpha-D-glucose 6-phosphate(2-) + Protein histidine ⇌ D-glucopyranose + Protein N(pi)-phospho-L-histidine | intracellular | 2.7.1.69 | BAXH7_01225 | -
MNXR15929_i: Protein-N(pai)-phosphohistidine:sugar N(pai)-phosphotransferase | 2 H(+) + arbutin 6-phosphate + Protein histidine ⇌ hydroquinone O-beta-D-glucopyranoside + Protein N(pi)-phospho-L-histidine | intracellular | 2.7.1.69 | BAXH7_00792 or BAXH7_01225 | -
MNXR59641_i: Protein-N(pai)-phosphohistidine:sugar N(pai)-phosphotransferase | 2 H(+) + salicin-6-phosphate + Protein histidine ⇌ salicin + Protein N(pi)-phospho-L-histidine | intracellular | 2.7.1.69 | BAXH7_01225 | -
MNXR34277_i: alpha-D-Glucose 1-phosphate 1,6-phosphomutase | alpha-D-glucose 6-phosphate(2-) ⇌ alpha-D-glucose 1-phosphate(2-) | intracellular | 5.4.2.10, 5.4.2.2, 5.4.2.5, 5.4.2.6, 5.4.2.8 | BAXH7_00907 | -
MNXR6501_i: alpha-D-Glucose 6-phosphate ketol-isomerase | alpha-D-glucose 6-phosphate(2-) ⇌ beta-D-glucose 6-phosphate(2-) | intracellular | 5.1.3.15, 5.3.1.9 | BAXH7_03183 | -
MNXR31472_i: D-glucose-6-phosphate aldose-ketose-isomerase | beta-D-fructofuranose 6-phosphate(2-) ⇌ beta-D-glucose 6-phosphate(2-) | intracellular | 5.3.1.9 | BAXH7_03183 | -
MNXR5673_i: ATP:beta-D-glucose 6-phosphotransferase | H(+) + beta-D-glucose 6-phosphate(2-) + ADP ⇌ beta-D-glucose + ATP | intracellular | 2.7.1.1, 2.7.1.2 | BAXH7_02606 | -
MNXR14975_i: Polyphosphate:D-glucose 6-phosphotransferase | beta-D-glucose + an oligophosphate ⇌ an oligophosphate + beta-D-glucose 6-phosphate(2-) | intracellular | 2.7.1.63 | BAXH7_02606 | -
MNXR14977_i: Polyphosphate:D-glucose 6-phosphotransferase | an oligophosphate + alpha-D-glucose ⇌ an oligophosphate + alpha-D-glucose 6-phosphate(2-) | intracellular | 2.7.1.63 | BAXH7_02606 | -
MNXR14890_i: ATP:alpha-D-glucose 6-phosphotransferase | H(+) + alpha-D-glucose 6-phosphate(2-) + ADP ⇌ ATP + alpha-D-glucose | intracellular | 2.7.1.1, 2.7.1.2 | BAXH7_02606 | -
MNXR14892_i: alpha-D-Glucose 6-phosphate phosphohydrolase | H2O + alpha-D-glucose 6-phosphate(2-) ⇌ phosphate + alpha-D-glucose | intracellular | 3.1.3.9 | BAXH7_02606 | -
MNXR18584_i: ADP:D-glucose 6-phosphotransferase | H(+) + AMP + alpha-D-glucose 6-phosphate(2-) ⇌ ADP + alpha-D-glucose | intracellular | 2.7.1.147 | BAXH7_02606 | -
MNXR15930_i: Arbutin 6-phosphate glucohydrolase | H2O + arbutin 6-phosphate ⇌ hydroquinone + beta-D-glucose 6-phosphate(2-) | intracellular | 3.2.1.86 | BAXH7_00317 or BAXH7_01493 or BAXH7_03999 or BAXH7_04015 or BAXH7_04066 | -
MNXR54928_i: Salicin 6-phosphate glucohydrolase | H2O + salicin-6-phosphate ⇌ salicyl alcohol + beta-D-glucose 6-phosphate(2-) | intracellular | 3.2.1.86 | BAXH7_00317 or BAXH7_01493 or BAXH7_03999 or BAXH7_04015 or BAXH7_04066 | -
MNXR18585_i: ADP:D-glucose 6-phosphotransferase | H(+) + AMP + beta-D-glucose 6-phosphate(2-) ⇌ beta-D-glucose + ADP | intracellular | 2.7.1.147 | BAXH7_02606 | -
MNXR39702_i: ADP:D-fructose-6-phosphate 1-phosphotransferase | H(+) + AMP + D-fructofuranose 1,6-bisphosphate(4-) ⇌ ADP + beta-D-fructofuranose 6-phosphate(2-) | intracellular | 2.7.1.146 | BAXH7_02935 or BAXH7_03847 or BAXH7_04136 | -
MNXR4189_i: ATP:3-phospho-D-glycerate 1-phosphotransferase | 3-phosphonato-D-glyceroyl phosphate(4-) + ADP ⇌ 3-phospho-D-glycerate + ATP | intracellular | 2.7.2.3 | BAXH7_03530 | -
MNXR453_i: Acetate:CoA ligase (AMP-forming) | diphosphate(3-) + AMP + acetyl-CoA(4-) ⇌ CoA + acetate + ATP | intracellular | 6.2.1.1 | BAXH7_02962 or BAXH7_02990 | -
MNXR9724_i: Acetate:CoA ligase (ADP-forming) | CoA + acetate + ATP ⇌ acetyl-CoA(4-) + ADP + phosphate | intracellular | 6.2.1.13 | BAXH7_02962 or BAXH7_02990 | -

Genes: BAXH7_03850, BAXH7_00314, BAXH7_00533, BAXH7_01690, BAXH7_00784, BAXH7_00785, BAXH7_02009, BAXH7_02010, BAXH7_02845, BAXH7_02846, BAXH7_03730, BAXH7_00786, BAXH7_00787, BAXH7_02007, BAXH7_02008, BAXH7_02515, BAXH7_00291, BAXH7_02934, BAXH7_01170, BAXH7_01697, BAXH7_03640, BAXH7_03527, BAXH7_03528, BAXH7_02918, BAXH7_03531, BAXH7_03529, BAXH7_02935, BAXH7_03847, BAXH7_04136, BAXH7_01225, BAXH7_03183, BAXH7_00907, BAXH7_02606, BAXH7_01520, BAXH7_01521, BAXH7_02512, BAXH7_02513, BAXH7_02514, BAXH7_03530, BAXH7_00792, BAXH7_00317, BAXH7_01493, BAXH7_03999, BAXH7_04015, BAXH7_04066, BAXH7_03068, BAXH7_02962, BAXH7_02990